Tyrosine metabolism in an organism or community that the file does not name
Subsystem of FNEB6-bin-1_model_KBase_model (celawson87/reverseEcology), a genome-scale metabolic model of an organism or community that the file does not name. It holds 5 reactions and 5 genes.
The model file names no subsystems; reactions are grouped by the subsystem or pathway that their identifiers have in BiGG, VMH, KEGG or MetaCyc, so a group may be only a fragment of its pathway.

1. L tyrosine carboxy lyase tyramine forming (rxn00529_c0), EC 4.1.1.25, 4.1.1.28
   H+ + L-Tyrosine => CO2 + Tyramine  (cytosol_0)
   Genes: ((FNEB6-bin-1.genome.CDS.2950)) or ((FNEB6-bin-1.genome.CDS.1771))

2. 3 4 Dihydroxy L phenylalanine carboxy lyase (rxn01499_c0), EC 4.1.1.25, 4.1.1.28
   H+ + L-Dopa <=> CO2 + Dopamine  (cytosol_0)
   Genes: FNEB6-bin-1.genome.CDS.1771

3. 5-Oxopent-3-ene-1,2,5-tricarboxylate carboxy-lyase (rxn03041_c0), EC 4.1.1.68
   H+ + 5-Carboxy-2-oxohept-3-enedioate => CO2 + 2-Hydroxyhepta-2,4-dienedioate  (cytosol_0)
   Genes: FNEB6-bin-1.genome.CDS.1561

4. rxn02885 (rxn02885_c0), EC 5.3.2.M1, 5.3.3.-
   2-Hydroxyhepta-2,4-dienedioate => 2-Oxohept-3-enedioate  (cytosol_0)
   Genes: FNEB6-bin-1.genome.CDS.1561

5. 3,4-Dihydroxyphenylethyleneglycol:NAD+ oxidoreductase (rxn03333_c0), EC 1.1.1.1
   NAD + 3,4-Dihydroxyphenylethyleneglycol <=> NADH + H+ + 3,4-Dihydroxymandelaldehyde  (cytosol_0)
   Genes: FNEB6-bin-1.genome.CDS.1560 or FNEB6-bin-1.genome.CDS.2839